haeplu (asaldivar93/haematococcus_lacustris): G_Nicotinate and nicotinamide metabolism
Organism: an organism or community that the file does not name
15 reactions and 4 genes.

1. ATP:NAD+ 2'-phosphotransferase (AN2PT)
   ATP + NAD+ -> ADP + H+ + NADP+  (cytoplasm)
   Genes: KAL6764603.1 or KAL6764603.1

2. deamido-NAD+:L-glutamine amido-ligase (AMP-forming), chloroplast (DNGALh), EC 6.3.5.1
   ATP + Deamino-NAD+ + L-Glutamine + H2O -> AMP + L-Glutamate + 2 H+ + NAD+ + Diphosphate  (chloroplast)

3. NADP+ 2'-phosphohydrolase (N2PH)
   NAD+ + Phosphate -> H2O + NADP+  (cytoplasm)

4. NADPH:NAD+ oxidoreductase (NNOR), EC 1.6.1.1, 1.6.1.2, 1.6.1.3
   NAD+ + NADPH <-> NADH + NADP+  (mitochondrion)

5. NAD+ phosphohydrolase (NPH), EC 3.6.1.22, 3.6.1.9
   H2O + NAD+ -> AMP + 3 H+ + NMN  (cytoplasm)
   Genes: KAL6756727.1

6. ATP:nicotinamide-nucleotide adenylyltransferase (ANNAT), EC 2.7.7.1, 2.7.7.18
   ATP + 2 H+ + NMN <-> NAD+ + Diphosphate  (cytoplasm)

7. nicotinamide phosphoribosyltransferase (NAPT), EC 2.4.2.12
   NMN + Diphosphate <-> Nicotinamide + 5-Phospho-alpha-D-ribose 1-diphosphate  (cytoplasm)
   Genes: KAL6759790.1

8. nicotinamide amidohydrolase (NAAH)
   H2O + Nicotinamide -> Nicotinate + Ammonium  (cytoplasm)

9. nicotinamide ribonucleotide phosphohydrolase (NMNHYD), EC 3.1.3.-, 3.1.3.5
   H2O + NMN -> Phosphate + N-Ribosylnicotinamide  (cytoplasm)
   Genes: KAL6750673.1

10. ATP:nicotinamide-nucleotide adenylyltransferase (NNATr), EC 2.7.7.1, 2.7.7.18
   ATP + H+ + Nicotinate D-ribonucleotide <-> Deamino-NAD+ + Diphosphate  (cytoplasm)

11. deamido-NAD+:L-glutamine amido-ligase (AMP-forming) (DNGAL)
   ATP + Deamino-NAD+ + L-Glutamine + H2O -> AMP + L-Glutamate + H+ + NAD+ + Diphosphate  (cytoplasm)

12. deamino-NAD+ nucleotidohydrolase (DNADDP), EC 3.6.1.22, 3.6.1.9
   Deamino-NAD+ + H2O -> AMP + 2 H+ + Nicotinate D-ribonucleotide  (cytoplasm)
   Genes: KAL6756727.1

13. nicotinate D-ribonucleotide phosphohydrolase (NRPH)
   H2O + Nicotinate D-ribonucleotide <-> Nicotinate D-ribonucleoside + Phosphate  (cytoplasm)
   Genes: KAL6750673.1

14. nicotinate D-ribonucleotide synthase (ATP) (NICRNS), EC 2.7.1.173
   ATP + Nicotinate D-ribonucleoside -> ADP + H+ + Nicotinate D-ribonucleotide  (cytoplasm)

15. deamido-NAD+:ammonia ligase (AMP-forming) (NADS1), EC 6.3.1.5, 6.3.5.1
   ATP + Deamino-NAD+ + Ammonium -> AMP + H+ + NAD+ + Diphosphate  (cytoplasm)